Nucleotide salvage pathway in Shigella flexneri 1485 80
Subsystem of AGORA2 Shigella flexneri 1485 80, a genome-scale metabolic model of Shigella flexneri 1485 80, version 2.01. It holds 4 reactions and 4 genes.

1. Adenine Phosphoribosyltransferase, EC 2.4.2.7, 2.4.2.8
   Adenine + 5-Phospho-alpha-D-ribose 1-diphosphate -> AMP + Diphosphate  (cytosol)
   Genes: SF148580_RS03120

2. Guanine Phosphoribosyltransferase, EC 2.4.2.22, 2.4.2.7, 2.4.2.8
   Guanine + 5-Phospho-alpha-D-ribose 1-diphosphate -> GMP + Diphosphate  (cytosol)
   Genes: SF148580_RS01540 or SF148580_RS02300

3. Hypoxanthine Phosphoribosyltransferase (Hypoxanthine), EC 2.4.2.8
   Hypoxanthine + 5-Phospho-alpha-D-ribose 1-diphosphate -> IMP + Diphosphate  (cytosol)
   Genes: SF148580_RS01540

4. uracil phosphoribosyltransferase, EC 2.4.2.9
   5-Phospho-alpha-D-ribose 1-diphosphate + uracil -> Diphosphate + UMP  (cytosol)
   Genes: unknown gene and SF148580_RS15150

Genes: SF148580_RS03120, SF148580_RS01540, SF148580_RS02300, SF148580_RS15150